iIS312_Epimastigote_20260219_7166 (ranaabarghout/kinGEMs), a genome-scale metabolic model of an organism or community that the file does not name: subsystems with one or two reactions
The model file names no subsystems; reactions are grouped by the subsystem or pathway that their identifiers have in BiGG, VMH, KEGG or MetaCyc, so a group may be only a fragment of its pathway.

1. Inorganic diphosphatase, EC 3.6.1.1
   H2O + Diphosphate -> H+ + 2 Phosphate  (cytosol)
   Genes: TCDM_13977
2. Malic enzyme (NAD), EC 1.1.1.38, 1.1.1.39
   L-Malate + NAD+ -> CO2 + NADH + Pyruvate  (cytosol)
   Genes: TCDM_00813
Subsystem: Anaplerotic Reactions

1. 3-hydroxyacyl-CoA dehydrogenase
   3-Hydroxy-2-methylpropanoate + NAD+ -> H+ + S Methylmalonate semialdehyde + NADH  (mitochondria)
   Genes: TCDM_04758
Subsystem: Caprolactam degradation

1. Stearoyl-CoA desaturase (n-C18:0CoA -> n-C18:1CoA)
   H+ + NADPH + O2 + Stearyl CoA n C180CoA -> 2 H2O + NADP+ + Oleoyl CoA n C1819CoA  (cytosol)
   Genes: TCDM_09345 or TCDM_09541
2. Acetyl Coa carboxylase  mitochondrial, EC 6.4.1.2
   Acetyl-CoA + ATP C10H12N5O13P3 + Bicarbonate -> ADP C10H12N5O10P2 + H+ + Malonyl CoA + Phosphate  (mitochondria)
   Genes: TCDM_08578
Subsystem: Fatty acid synthesis

1. Galactokinase
   ATP C10H12N5O13P3 + D-Galactose -> ADP C10H12N5O10P2 + Alpha-D-Galactose 1-phosphate + H+  (peroxisome/glyoxysome)
   Genes: TCDM_00121 or TCDM_00228
2. UDPglucose 4-epimerase
   UDPglucose -> UDPgalactose  (peroxisome/glyoxysome)
   Genes: TCDM_01584
Subsystem: Galactose metabolism

1. Nicotinate-mononucleotide adenylyltransferase, EC 6.3.5.1
   ATP C10H12N5O13P3 + Deamino-NAD+ + L-Glutamine + H2O -> AMP C10H12N5O7P + L-Glutamate + H+ + NAD+ + Diphosphate  (cytosol)
   Genes: TCDM_05072
Subsystem: NAD Metabolism

1. Dihydroxyacetone kinase, EC 2.7.1.29
   ATP C10H12N5O13P3 + Dihydroxyacetone -> ADP C10H12N5O10P2 + Dihydroxyacetone phosphate + H+  (cytosol)
   Genes: TCDM_00153
Subsystem: Glycerolipid metabolism

1. Glycerate kinase, EC 2.7.1.31
   ATP C10H12N5O13P3 + (R)-Glycerate -> 3-Phospho-D-glycerate + ADP C10H12N5O10P2 + H+  (cytosol)
   Genes: TCDM_06036
Subsystem: Glyoxylate Metabolism

1. Homoserine kinase, EC 2.7.1.39
   ATP C10H12N5O13P3 + L-Homoserine -> ADP C10H12N5O10P2 + H+ + O-Phospho-L-homoserine  (cytosol)
   Genes: TCDM_02119
2. Threonine synthase, EC 4.2.3.1
   H2O + O-Phospho-L-homoserine -> Phosphate + L-Threonine  (cytosol)
   Genes: TCDM_05925
Subsystem: Threonine and Lysine Metabolism

1. Myo-Inositol-1-phosphate synthase
   Beta D glucose 6 phosphate C6H11O9P -> 1D-myo-Inositol 1-phosphate  (cytosol)
   Genes: TCDM_08270
Subsystem: Streptomycin biosynthesis

1. Tyrosine transaminase  irreversible  mitochondrial, EC 2.6.1.57, 2.6.1.5, 2.6.1.9, 2.6.1.1
   3-(4-Hydroxyphenyl)pyruvate + L-Glutamate -> 2-Oxoglutarate + L-Tyrosine  (mitochondria)
   Genes: TCDM_00869 or TCDM_03633
Subsystem: Tyrosine metabolism

1. BIOMASS_t_cruzi
   1.241 3-Phospho-D-glycerate + 2.097 Acetyl-CoA + 1.236 2-Oxoglutarate + 0.4281 L-Alanine + 0.2557 L-Arginine + 0.0932 L-Asparagine + 0.1728 L-Aspartate + 35.115 ATP C10H12N5O13P3 + 0.0672 L-Cysteine + 0.397 D-Erythrose 4-phosphate + 0.0565 Ergosterol + 0.428 Glyceraldehyde 3-phosphate + 0.712 Beta D glucose 6 phosphate C6H11O9P + 0.1458 L-Glutamine + 0.2134 L-Glutamate + 0.2297 Glycine + 0.1023 GMP + 33.475 H2O + 0.096 L-Histidine + 0.106 L-Isoleucine + 0.3271 L-Leucine + 0.1184 L-Lysine + 0.0804 L-Methionine + 3.015 NAD+ + 14.405 NADPH + 8.066 Ammonium + 1.785 Oxaloacetate + 0.642 Phosphoenolpyruvate + 0.1049 L-Phenylalanine + 0.2059 L-Proline + 2.994 Pyruvate + 0.445 Alpha-D-Ribose 5-phosphate + 0.3193 L-Serine + 0.2134 L-Threonine + 0.0593 UMP + 0.255 L-Valine -> 35.115 ADP C10H12N5O10P2 + 2.852 CO2 + 2.097 CoA + 33.475 H+ + 3.015 NADH + 14.405 NADP+ + 33.475 Phosphate  (cytosol)
Subsystem: Biomass and maintenance functions

1. D1 pyrroline 5 carboxylate dehydrogenase  mitochondrial, EC 1.5.1.12
   L-Glutamate 5-semialdehyde + H2O + NADP+ -> L-Glutamate + 2 H+ + NADPH  (mitochondria)
   Genes: TCDM_09940
2. L glutamate 5 semialdehyde dehydratase  reversible  mitochondrial
   L-Glutamate 5-semialdehyde -> 1-Pyrroline-5-carboxylate + H2O + H+  (mitochondria)
Subsystem: Proline Metabolism

1. Pyrophosphate phosphohydrolase EC:3.6.1.1
   H2O + Diphosphate -> H+ + 2 Phosphate  (peroxisome/glyoxysome)
   Genes: TCDM_13977
Subsystem: Purine catabolism

1. Fatty acid  CoA ligase  hexadecanoate, EC 6.2.1.3
   ATP C10H12N5O13P3 + CoA + Hexadecanoate (n-C16:0) -> AMP C10H12N5O7P + Palmitoyl-CoA (n-C16:0CoA) + Diphosphate  (cytosol)
   Genes: TCDM_06202 or TCDM_06206 or TCDM_06208 or TCDM_06209 or TCDM_07463 or TCDM_07762 or TCDM_11993
Subsystem: Fatty acid activation

1. NAPRTase (rev), EC 2.4.2.11
   H+ + Nicotinate + 5-Phospho-alpha-D-ribose 1-diphosphate -> Nicotinate D-ribonucleotide + Diphosphate  (cytosol)
   Genes: TCDM_04910 Closed in the default model.
Subsystem: Nicotinate and nicotinamide metabolism

1. Nitrate reductase (NADH), EC 1.7.1.2, 1.7.1.1
   H+ + NADH + Nitrate -> H2O + NAD+ + Nitrite  (cytosol)
   Genes: TCDM_08466 Closed in the default model.
Subsystem: Nitrogen metabolism

1. HCO3 equilibration reaction, EC 4.2.1.1
   CO2 + H2O -> H+ + Bicarbonate  (mitochondria)
   Genes: TCDM_04595
Subsystem: Urea cycle/amino group metabolism

1. L-ribulokinase (L-ribulose)
   ATP C10H12N5O13P3 + L-Ribulose -> ADP C10H12N5O10P2 + H+ + L-Ribulose 5-phosphate  (peroxisome/glyoxysome)
   Genes: TCDM_01240
Subsystem: Pentose and glucuronate interconversions